Tyrosine metabolism in an organism or community that the file does not name
Subsystem of Psychrobacter_sp_A36_bc80_testmultiplegenomes (TheMEMOLab/SalmonMicrobialGenomeAtlas_SMGA), a genome-scale metabolic model of an organism or community that the file does not name. It holds 8 reactions and 18 genes.

- 5-Carboxymethyl-2-hydroxymuconate <=> 5-Carboxy-2-oxohept-3-enedioate in the cytosol. 5 carboxymethyl 2 hydroxymuconate delta isomerase, encoded by Psychrobacter_sp._A36_bc80__testmultiplegenomes.RAST.CDS.419.
- 4-fumarylacetoacetate(2-) + H2O => Acetoacetate + Fumarate + H+ in the cytosol. Fumarylacetoacetase (EC 3.7.1.2), encoded by (Psychrobacter_sp._A36_bc80__testmultiplegenomes.RAST.CDS.2458 or Psychrobacter_sp._A36_bc80__testmultiplegenomes.RAST.CDS.2457) or (Psychrobacter_sp._A36_bc80__testmultiplegenomes.RAST.CDS.122 or Psychrobacter_sp._A36_bc80__testmultiplegenomes.RAST.CDS.123).
- L-Arogenate + NAD+ <=> CO2 + NADH + L-tyrosine in the cytosol. Arogenate dehydrogenase (NAD+), encoded by Psychrobacter_sp._A36_bc80__testmultiplegenomes.RAST.CDS.2422 or Psychrobacter_sp._A36_bc80__testmultiplegenomes.RAST.CDS.2421.
- 2-Oxoglutarate + L-tyrosine <=> 3-(4-hydroxyphenyl)pyruvate + L-glutamate in the cytosol. Tyrosine Transaminase (EC 2.6.1.1, 2.6.1.5, 2.6.1.57), encoded by Psychrobacter_sp._A36_bc80__testmultiplegenomes.RAST.CDS.2460 or Psychrobacter_sp._A36_bc80__testmultiplegenomes.RAST.CDS.2460 or (Psychrobacter_sp._A36_bc80__testmultiplegenomes.RAST.CDS.2267 or Psychrobacter_sp._A36_bc80__testmultiplegenomes.RAST.CDS.3517 or Psychrobacter_sp._A36_bc80__testmultiplegenomes.RAST.CDS.747 or Psychrobacter_sp._A36_bc80__testmultiplegenomes.RAST.CDS.3518 or Psychrobacter_sp._A36_bc80__testmultiplegenomes.RAST.CDS.3519) or (Psychrobacter_sp._A36_bc80__testmultiplegenomes.RAST.CDS.1267 and Psychrobacter_sp._A36_bc80__testmultiplegenomes.RAST.CDS.2420).
- 3-(4-hydroxyphenyl)pyruvate + O2 => CO2 + homogentisate in the cytosol. 4-Hydroxyphenylpyruvate:Oxygen Oxidoreductase (EC 1.13.11.27), encoded by Psychrobacter_sp._A36_bc80__testmultiplegenomes.RAST.CDS.2462.
- NAD+ + Prephenate => 3-(4-hydroxyphenyl)pyruvate + CO2 + NADH in the cytosol. prephenate dehydrogenase (EC 1.3.1.12), encoded by (Psychrobacter_sp._A36_bc80__testmultiplegenomes.RAST.CDS.2421 or Psychrobacter_sp._A36_bc80__testmultiplegenomes.RAST.CDS.2422) or (Psychrobacter_sp._A36_bc80__testmultiplegenomes.RAST.CDS.2421 or Psychrobacter_sp._A36_bc80__testmultiplegenomes.RAST.CDS.2422).
- NADP+ + Prephenate => 3-(4-hydroxyphenyl)pyruvate + CO2 + NADPH in the cytosol. PrephenateNADP+ oxidoreductase(decarboxylating) (EC 1.3.1.13), encoded by Psychrobacter_sp._A36_bc80__testmultiplegenomes.RAST.CDS.2421 or Psychrobacter_sp._A36_bc80__testmultiplegenomes.RAST.CDS.2422.
- S-formylglutathionate(1-) + H2O => Formate + Reduced glutathione + H+ in the cytosol. S-Formylglutathione Hydralase, encoded by Psychrobacter_sp._A36_bc80__testmultiplegenomes.RAST.CDS.892 or Psychrobacter_sp._A36_bc80__testmultiplegenomes.RAST.CDS.1540.

Genes: Psychrobacter_sp._A36_bc80__testmultiplegenomes.RAST.CDS.2462, Psychrobacter_sp._A36_bc80__testmultiplegenomes.RAST.CDS.419, Psychrobacter_sp._A36_bc80__testmultiplegenomes.RAST.CDS.2458, Psychrobacter_sp._A36_bc80__testmultiplegenomes.RAST.CDS.2457, Psychrobacter_sp._A36_bc80__testmultiplegenomes.RAST.CDS.122, Psychrobacter_sp._A36_bc80__testmultiplegenomes.RAST.CDS.123, Psychrobacter_sp._A36_bc80__testmultiplegenomes.RAST.CDS.2422, Psychrobacter_sp._A36_bc80__testmultiplegenomes.RAST.CDS.2421, Psychrobacter_sp._A36_bc80__testmultiplegenomes.RAST.CDS.892, Psychrobacter_sp._A36_bc80__testmultiplegenomes.RAST.CDS.1540, Psychrobacter_sp._A36_bc80__testmultiplegenomes.RAST.CDS.2460, Psychrobacter_sp._A36_bc80__testmultiplegenomes.RAST.CDS.2267, Psychrobacter_sp._A36_bc80__testmultiplegenomes.RAST.CDS.3517, Psychrobacter_sp._A36_bc80__testmultiplegenomes.RAST.CDS.747, Psychrobacter_sp._A36_bc80__testmultiplegenomes.RAST.CDS.3518, Psychrobacter_sp._A36_bc80__testmultiplegenomes.RAST.CDS.3519, Psychrobacter_sp._A36_bc80__testmultiplegenomes.RAST.CDS.1267, Psychrobacter_sp._A36_bc80__testmultiplegenomes.RAST.CDS.2420